One subsystem of bin20.mdl (vicru93/Community-scale-metabolic-modelling-in-AD), a genome-scale metabolic model of an organism or community that the file does not name: 18 reactions and 2 genes.
The model file names no subsystems; reactions are grouped by the subsystem or pathway that their identifiers have in BiGG, VMH, KEGG or MetaCyc, so a group may be only a fragment of its pathway.

- ATP + H+ + Cob(I)yrinate diamide => Triphosphate + Adenosyl cobyrinate diamide in the cytosol. ATP:cob(I)yrinic acid-a,c-diamide Cobeta-adenosyltransferase (EC 2.5.1.17), encoded by bin20_SPAdes_re-assembly_contigs.fa_assembly.RAST.CDS.1161 and bin20_SPAdes_re-assembly_contigs.fa_assembly.RAST.CDS.1161_mRNA. Rhea 11531; KEGG R05220; MetaNetX MNXR134526, MNXR109401.
- 2 ATP + Reduced-Flavoproteins + 2 Cbi(II) <=> 3 H+ + 2 Triphosphate + 2 Adenosyl cobinamide + Oxidized-Flavoproteins in the cytosol. [c0] (EC 2.5.1.17), encoded by bin20_SPAdes_re-assembly_contigs.fa_assembly.RAST.CDS.1161 and bin20_SPAdes_re-assembly_contigs.fa_assembly.RAST.CDS.1161_mRNA. Rhea 14726; MetaNetX MNXR96465.
- ATP + Cbl <=> Calomide + Triphosphate in the cytosol. ATP:cob(I)alamin Co-beta-adenosyltransferase (EC 2.5.1.17), encoded by bin20_SPAdes_re-assembly_contigs.fa_assembly.RAST.CDS.1161 and bin20_SPAdes_re-assembly_contigs.fa_assembly.RAST.CDS.1161_mRNA. Rhea 28674; KEGG R01492; MetaNetX MNXR126347, MNXR141889.
- ATP + Adenosyl cobinamide => Adenosyl cobinamide phosphate + ADP + H+ in the cytosol. Adenosyl cobinamide kinase (EC 2.7.1.156), no gene assigned. Rhea 15772, 15770; KEGG R05221; MetaNetX MNXR95465.
- GTP + Adenosyl cobinamide phosphate => Adenosylcobinamide-GDP + PPi + H+ in the cytosol. Adenosyl cobinamide phosphate guanyltransferase (EC 2.7.7.62), no gene assigned. Rhea 22715; KEGG R05222; MetaNetX MNXR95216.
- alpha-Ribazole + Adenosylcobinamide-GDP => H+ + GMP + Calomide in the cytosol. Adenosylcobalamin 5'-phosphate synthase (EC 2.7.8.26), no gene assigned. Rhea 16052; KEGG R05223; MetaNetX MNXR125857.
- ATP + H+ + Cobinamide => Triphosphate + Adenosyl cobinamide in the cytosol. ATP:cobinamide Cobeta-adenosyltransferase (EC 2.5.1.17), encoded by bin20_SPAdes_re-assembly_contigs.fa_assembly.RAST.CDS.1161 and bin20_SPAdes_re-assembly_contigs.fa_assembly.RAST.CDS.1161_mRNA. Rhea 14728; KEGG R07268; MetaNetX MNXR134792, MNXR110951.
- 2 5-Aminolevulinate => 2 H2O + H+ + Porphobilinogen in the cytosol. 5-aminolevulinate hydro-lyase (adding 5-aminolevulinate and cyclizing; porphobilinogen-forming) (EC 4.2.1.24), no gene assigned. Rhea 24067; KEGG R00036; MetaNetX MNXR103095.
- 4 Porphobilinogen + H2O => Hydroxymethylbilane + 4 NH3 in the cytosol. porphobilinogen:(4-[2-carboxyethyl]-3-[carboxymethyl]pyrrol-2-yl)methyltransferase (hydrolysing) (EC 4.3.1.8, 2.5.1.61), no gene assigned. Rhea 13188, 13186; KEGG R00084; MetaNetX MNXR100658.
- Hydroxymethylbilane => UroporphyrinogenIII + H2O in the cytosol. Hydroxymethylbilane hydro-lyase(cyclizing) (EC 4.2.1.75), no gene assigned. Rhea 18968; KEGG R03165; MetaNetX MNXR105139.
- 2 S-Adenosyl-L-methionine + UroporphyrinogenIII => 2 S-Adenosyl-homocysteine + H+ + Precorrin 2 in the cytosol. S-Adenosyl-L-methionine:uroporphyrin-III C-methyltransferase (EC 2.1.1.107), no gene assigned. Rhea 32460, 32462; KEGG R03194; MetaNetX MNXR105137.
- Precorrin 2 + NAD => Sirohydrochlorin + NADH + 2 H+ in the cytosol. S-Adenosyl-L-methionine:uroporphyrin-III C-methyltransferase (EC 1.3.1.76), no gene assigned. Rhea 15616; KEGG R03947; MetaNetX MNXR104373.
- Sirohydrochlorin + Fe2+ => 2 H+ + Siroheme in the cytosol. S-Adenosyl-L-methionine:uroporphyrin-III C-methyltransferase (EC 4.99.1.4), no gene assigned. Rhea 24363, 24361; KEGG R02864; MetaNetX MNXR104375.
- 4 H+ + UroporphyrinogenIII => 4 CO2 + CoproporphyrinogenIII in the cytosol. Uroporphyrinogen-III carboxy-lyase (EC 4.1.1.37), no gene assigned. Rhea 19868, 19866; KEGG R03197; MetaNetX MNXR105140.
- CoproporphyrinogenIII + 2 S-Adenosyl-L-methionine => 2 CO2 + 2 L-Methionine + ProtoporphyrinogenIX + 2 5'-Deoxyadenosine in the cytosol. coproporphyrinogen-III:S-adenosyl-L-methionine oxidoreductase(decarboxylating) (EC 1.3.98.3, 1.3.99.22), no gene assigned. Rhea 15428, 15426; KEGG R06895; MetaNetX MNXR96881.
- Nicotinate ribonucleotide + Dimethylbenzimidazole => H+ + Niacin + alpha-Ribazole 5'-phosphate in the cytosol. Nicotinate-nucleotide:dimethylbenzimidazole phospho-D-ribosyltransferase (EC 2.4.2.21), no gene assigned. Rhea 11197, 11199; KEGG R04148; MetaNetX MNXR139254, MNXR101979.
- alpha-Ribazole 5'-phosphate + H2O => alpha-Ribazole + Phosphate in the cytosol. alpha-ribazole 5-phosphate phosphatase (EC 3.1.3.73), no gene assigned. Rhea 24459, 30370; KEGG R04594; MetaNetX MNXR104116.
- Protoporphyrin + Fe2+ => Heme + 2 H+ in the cytosol. protoheme ferro-lyase (protoporphyrin-forming) (EC 4.99.1.1), no gene assigned. Rhea 22586, 22587; KEGG R00310; MetaNetX MNXR99471, MNXR138966.

Subsystem: Porphyrin and chlorophyll metabolism